Pentose phosphate pathway in an organism or community that the file does not name
Subsystem of Model Exported from COBRA Toolbox (emilpaulitz/PCM), a genome-scale metabolic model of an organism or community that the file does not name. It holds 9 reactions and 14 genes.

1. 6-Phosphogluconolactonase (6PGL_h), EC 3.1.1.31
   H2O, water + Glucono-delta-lactone-6-phosphate => H+, proton + 6-Phospho-D-gluconate  (chloroplast)
   Genes: LOC113348275 or LOC113349083
   KEGG R02035

2. ATP:D-fructose-6-phosphate 1-phosphotransferase (R00756), EC 2.7.1.11
   Adenosine 5-triphosphate + H+, proton + D-Fructose 6-phosphate => Adenosine 5-diphosphate + Fructose 1,6-bisphosphate  (chloroplast)
   Genes: LOC113275949 or LOC113281634

3. D-Ribose 1,5-phosphomutase (R01057), EC 5.4.2.2
   alpha-D-Ribose 1-phosphate <=> 2 H+, proton + D-Ribose 5-phosphate  (chloroplast)
   Genes: LOC113275010 or LOC113304587 or lcl_NC_039361.1_prot_XP_026380222.1_1045 or lcl_NC_039365.1_prot_XP_026409513.1_1039

4. 6PG dehydrogenase (6PGDHNAD_h), EC 1.1.1.44
   NAD+ + 6-Phospho-D-gluconate <=> NADH + CO2, carbon dioxide + Ribulose 5-phosphate  (chloroplast)
   Genes: lcl_NC_039364.1_prot_XP_026398771.1_203
   KEGG R01528

5. 6PG dehydrogenase (6PGDHNADP_h), EC 1.1.1.44
   NADP+ + 6-Phospho-D-gluconate <=> NADPH + CO2, carbon dioxide + Ribulose 5-phosphate  (chloroplast)
   Genes: lcl_NC_039364.1_prot_XP_026398771.1_203
   KEGG R01528

6. beta-D-glucose:NAD+ 1-oxoreductase (R01520), EC 1.1.1.47
   NAD+ + beta-D-Glucose => NADH + H+, proton + D-Glucono-1,5-lactone  (chloroplast)
   Genes: lcl_NC_039360.1_prot_XP_026457347.1_5231 or lcl_NC_039361.1_prot_XP_026377380.1_4506 or lcl_NC_039362.1_prot_XP_026383317.1_380 or lcl_NC_039362.1_prot_XP_026385419.1_366
   Note: Evidence and GPR from Uniprot or BRENDA

7. D-glucono-1,5-lactone lactonohydrolase (R01519), EC 3.1.1.17
   H2O, water + D-Glucono-1,5-lactone => D-Gluconic acid  (chloroplast)
   Note: Evidence and GPR from Uniprot or BRENDA

8. ATP:D-gluconate 6-phosphotransferase (R01737), EC 2.7.1.12
   Adenosine 5-triphosphate + D-Gluconic acid => Adenosine 5-diphosphate + 2 H+, proton + 6-Phospho-D-gluconate  (chloroplast)
   Genes: Potri.019G048200
   Note: Evidence and GPR from Uniprot or BRENDA

9. beta-D-glucose:NADP+ 1-oxoreductase (R01521), EC 1.1.1.47
   NADP+ + beta-D-Glucose => NADPH + H+, proton + D-Glucono-1,5-lactone  (chloroplast)
   Genes: lcl_NC_039360.1_prot_XP_026457347.1_5231 or lcl_NC_039361.1_prot_XP_026377380.1_4506 or lcl_NC_039362.1_prot_XP_026383317.1_380 or lcl_NC_039362.1_prot_XP_026385419.1_366
   Note: Evidence and GPR from Uniprot or BRENDA